Cell Envelope Biosynthesis in Lactobacillus delbrueckii subsp bulgaricus ATCC 11842 JCM 1002
Subsystem of EMBL GEMs Lactobacillus delbrueckii subsp bulgaricus ATCC 11842 JCM 1002, a genome-scale metabolic model of Lactobacillus delbrueckii subsp bulgaricus ATCC 11842 JCM 1002. It holds 93 reactions and 24 genes.
The model file names no subsystems; reactions are grouped by the subsystem or pathway that their identifiers have in BiGG, VMH, KEGG or MetaCyc, so a group may be only a fragment of its pathway.

1. 3-oxoacyl-[acyl-carrier-protein] reductase (n-C4:0), EC 1.1.1.100
   Acetoacetyl-ACP + H+ + NADPH ⇌ (3R)-3-Hydroxyacyl-[acyl-carrier protein] + NADP+  (cytosol)
   Genes: WP_003618894.1 or WP_003619927.1

2. 3-hydroxyacyl-[acyl-carrier-protein] dehydratase (n-C4:0), EC 4.2.1.58
   (3R)-3-Hydroxyacyl-[acyl-carrier protein] → But-2-enoyl-[acyl-carrier protein] + H2O  (cytosol)
   Genes: WP_002877460.1

3. Enoyl-[acyl-carrier-protein] reductase (NADH) (n-C4:0), EC 2.3.1.-
   But-2-enoyl-[acyl-carrier protein] + H+ + NADH → Butyryl-ACP (n-C4:0ACP) + NAD+  (cytosol)
   Genes: WP_011543845.1

4. 3-oxoacyl-[acyl-carrier-protein] synthase (n-C6:0), EC 2.3.1.86
   Butyryl-ACP (n-C4:0ACP) + H+ + Malonyl-[acyl-carrier protein] → 3-Oxohexanoyl-[acyl-carrier protein] + Acyl carrier protein + CO2  (cytosol)
   Genes: WP_011543839.1 or WP_011543840.1

5. 3-oxoacyl-[acyl-carrier-protein] reductase (n-C6:0), EC 2.3.1.86
   3-Oxohexanoyl-[acyl-carrier protein] + H+ + NADPH ⇌ (R)-3-Hydroxyhexanoyl-[acyl-carrier protein] + NADP+  (cytosol)
   Genes: WP_003618894.1 or WP_003619927.1

6. 3-hydroxyacyl-[acyl-carrier-protein] dehydratase (n-C6:0), EC 4.2.1.59
   (R)-3-Hydroxyhexanoyl-[acyl-carrier protein] → H2O + Trans-Hex-2-enoyl-[acyl-carrier protein]  (cytosol)
   Genes: WP_002877460.1

7. Enoyl-[acyl-carrier-protein] reductase (NADH) (n-C6:0), EC 2.3.1.-
   H+ + NADH + Trans-Hex-2-enoyl-[acyl-carrier protein] → Hexanoyl-ACP (n-C6:0ACP) + NAD+  (cytosol)
   Genes: WP_011543845.1

8. 3-oxoacyl-[acyl-carrier-protein] synthase (n-C8:0), EC 2.3.1.86
   H+ + Hexanoyl-ACP (n-C6:0ACP) + Malonyl-[acyl-carrier protein] → 3-Oxooctanoyl-[acyl-carrier protein] + Acyl carrier protein + CO2  (cytosol)
   Genes: WP_011543839.1 or WP_011543840.1

9. 3-oxoacyl-[acyl-carrier-protein] reductase (n-C8:0), EC 2.3.1.86
   3-Oxooctanoyl-[acyl-carrier protein] + H+ + NADPH ⇌ (R)-3-Hydroxyoctanoyl-[acyl-carrier protein] + NADP+  (cytosol)
   Genes: WP_003618894.1 or WP_003619927.1

10. 3-hydroxyacyl-[acyl-carrier-protein] dehydratase (n-C8:0), EC 4.2.1.59
   (R)-3-Hydroxyoctanoyl-[acyl-carrier protein] → H2O + Trans-Oct-2-enoyl-[acyl-carrier protein]  (cytosol)
   Genes: WP_002877460.1

11. Enoyl-[acyl-carrier-protein] reductase (NADH) (n-C8:0), EC 2.3.1.-
   H+ + NADH + Trans-Oct-2-enoyl-[acyl-carrier protein] → NAD+ + Octanoyl-ACP (n-C8:0ACP)  (cytosol)
   Genes: WP_011543845.1

12. 3-oxoacyl-[acyl-carrier-protein] synthase (n-C10:0), EC 2.3.1.86
   H+ + Malonyl-[acyl-carrier protein] + Octanoyl-ACP (n-C8:0ACP) → 3-Oxodecanoyl-[acyl-carrier protein] + Acyl carrier protein + CO2  (cytosol)
   Genes: WP_011543839.1 or WP_011543840.1

13. 3-oxoacyl-[acyl-carrier-protein] reductase (n-C10:0), EC 2.3.1.86
   3-Oxodecanoyl-[acyl-carrier protein] + H+ + NADPH ⇌ (R)-3-Hydroxydecanoyl-[acyl-carrier protein] + NADP+  (cytosol)
   Genes: WP_003618894.1 or WP_003619927.1

14. 3-hydroxyacyl-[acyl-carrier-protein] dehydratase (n-C10:0), EC 4.2.1.59
   (R)-3-Hydroxydecanoyl-[acyl-carrier protein] → H2O + Trans-Dec-2-enoyl-[acyl-carrier protein]  (cytosol)
   Genes: WP_002877460.1

15. Enoyl-[acyl-carrier-protein] reductase (NADH) (n-C10:0), EC 2.3.1.-
   H+ + NADH + Trans-Dec-2-enoyl-[acyl-carrier protein] → Decanoyl-ACP (n-C10:0ACP) + NAD+  (cytosol)
   Genes: WP_011543845.1

16. 3-oxoacyl-[acyl-carrier-protein] synthase (n-C12:0), EC 2.3.1.86
   Decanoyl-ACP (n-C10:0ACP) + H+ + Malonyl-[acyl-carrier protein] → 3-Oxododecanoyl-[acyl-carrier protein] + Acyl carrier protein + CO2  (cytosol)
   Genes: WP_011543839.1 or WP_011543840.1

17. 3-oxoacyl-[acyl-carrier-protein] reductase (n-C12:0), EC 2.3.1.86
   3-Oxododecanoyl-[acyl-carrier protein] + H+ + NADPH ⇌ (R)-3-Hydroxydodecanoyl-[acyl-carrier protein] + NADP+  (cytosol)
   Genes: WP_003618894.1 or WP_003619927.1

18. 3-hydroxyacyl-[acyl-carrier-protein] dehydratase (n-C12:0), EC 4.2.1.59
   (R)-3-Hydroxydodecanoyl-[acyl-carrier protein] → H2O + Trans-Dodec-2-enoyl-[acyl-carrier protein]  (cytosol)
   Genes: WP_002877460.1

19. Enoyl-[acyl-carrier-protein] reductase (NADH) (n-C12:0), EC 2.3.1.-
   H+ + NADH + Trans-Dodec-2-enoyl-[acyl-carrier protein] → Dodecanoyl-ACP (n-C12:0ACP) + NAD+  (cytosol)
   Genes: WP_011543845.1

20. 3-oxoacyl-[acyl-carrier-protein] synthase (n-C14:0), EC 2.3.1.86
   Dodecanoyl-ACP (n-C12:0ACP) + H+ + Malonyl-[acyl-carrier protein] → 3-Oxotetradecanoyl-[acyl-carrier protein] + Acyl carrier protein + CO2  (cytosol)
   Genes: WP_011543839.1 or WP_011543840.1

21. 3-oxoacyl-[acyl-carrier-protein] reductase (n-C14:0), EC 2.3.1.86
   3-Oxotetradecanoyl-[acyl-carrier protein] + H+ + NADPH ⇌ (R)-3-Hydroxytetradecanoyl-[acyl-carrier protein] + NADP+  (cytosol)
   Genes: WP_003618894.1 or WP_003619927.1

22. 3-hydroxyacyl-[acyl-carrier-protein] dehydratase (n-C14:0), EC 4.2.1.59
   (R)-3-Hydroxytetradecanoyl-[acyl-carrier protein] → H2O + Trans-Tetradec-2-enoyl-[acyl-carrier protein]  (cytosol)
   Genes: WP_002877460.1

23. Enoyl-[acyl-carrier-protein] reductase (NADH) (n-C14:0), EC 2.3.1.-
   H+ + NADH + Trans-Tetradec-2-enoyl-[acyl-carrier protein] → Myristoyl-ACP (n-C14:0ACP) + NAD+  (cytosol)
   Genes: WP_011543845.1

24. 3-oxoacyl-[acyl-carrier-protein] synthase (n-C16:0), EC 2.3.1.86
   H+ + Malonyl-[acyl-carrier protein] + Myristoyl-ACP (n-C14:0ACP) → 3-Oxohexadecanoyl-[acyl-carrier protein] + Acyl carrier protein + CO2  (cytosol)
   Genes: WP_011543839.1 or WP_011543840.1

25. 3-oxoacyl-[acyl-carrier-protein] reductase (n-C16:0), EC 2.3.1.86
   3-Oxohexadecanoyl-[acyl-carrier protein] + H+ + NADPH ⇌ R-3-hydroxypalmitoyl-[acyl-carrier protein] + NADP+  (cytosol)
   Genes: WP_003618894.1 or WP_003619927.1

26. 3-hydroxyacyl-[acyl-carrier-protein] dehydratase (n-C16:0), EC 4.2.1.59
   R-3-hydroxypalmitoyl-[acyl-carrier protein] → H2O + Trans-Hexadec-2-enoyl-[acyl-carrier protein]  (cytosol)
   Genes: WP_002877460.1

27. Enoyl-[acyl-carrier-protein] reductase (NADH) (n-C16:0), EC 1.3.1.9
   H+ + NADH + Trans-Hexadec-2-enoyl-[acyl-carrier protein] → NAD+ + Palmitoyl-ACP (n-C16:0ACP)  (cytosol)
   Genes: WP_011543845.1

28. 3-oxoacyl-[acyl-carrier-protein] synthase (n-C18:0), EC 2.3.1.41
   H+ + Malonyl-[acyl-carrier protein] + Palmitoyl-ACP (n-C16:0ACP) → 3-Oxooctadecanoyl-[acyl-carrier protein] + Acyl carrier protein + CO2  (cytosol)
   Genes: WP_011543839.1 or WP_011543840.1

29. 3-oxoacyl-[acyl-carrier-protein] reductase (n-C18:0), EC 1.1.1.100
   3-Oxooctadecanoyl-[acyl-carrier protein] + H+ + NADPH ⇌ (R)-3-Hydroxyoctadecanoyl-[acyl-carrier protein] + NADP+  (cytosol)
   Genes: WP_003618894.1 or WP_003619927.1

30. 3-hydroxyacyl-[acyl-carrier-protein] dehydratase (n-C18:0), EC 4.2.1.61
   (R)-3-Hydroxyoctadecanoyl-[acyl-carrier protein] → H2O + Trans-octadec-2-enoyl-[acyl-carrier protein]  (cytosol)
   Genes: WP_002877460.1

31. Enoyl-[acyl-carrier-protein] reductase (NADH) (n-C18:0), EC 1.3.1.9
   H+ + NADH + Trans-octadec-2-enoyl-[acyl-carrier protein] → NAD+ + Octadecanoyl-ACP (n-C18:0ACP)  (cytosol)
   Genes: WP_011543845.1

32. Enoyl-[acyl-carrier-protein] reductase (NADPH) (n-C18:0), EC 1.3.1.10
   H+ + NADPH + Trans-octadec-2-enoyl-[acyl-carrier protein] → NADP+ + Octadecanoyl-ACP (n-C18:0ACP)  (cytosol)
   Genes: WP_011543845.1

33. Acyl-[acyl-carrier-protein] synthetase (n-C14:0), EC 6.2.1.20
   Acyl carrier protein + ATP + Tetradecanoate (n-C14:0) → AMP + Myristoyl-ACP (n-C14:0ACP) + Diphosphate  (cytosol)

34. Acyl-[acyl-carrier-protein] synthetase  (n-C16:0), EC 6.2.1.20
   Acyl carrier protein + ATP + Hexadecanoate (n-C16:0) → AMP + Palmitoyl-ACP (n-C16:0ACP) + Diphosphate  (cytosol)

35. Acyl-[acyl-carrier-protein] synthetase  (n-C16:1)
   Acyl carrier protein + ATP + Hexadecenoate (n-C16:1) → AMP + Cis-hexadec-9-enoyl-[acyl-carrier protein] (n-C16:1) + Diphosphate  (cytosol)

36. 3-oxoacyl-[acyl-carrier-protein] synthase (n-C18:1), EC 2.3.1.179
   H+ + Cis-hexadec-9-enoyl-[acyl-carrier protein] (n-C16:1) + Malonyl-[acyl-carrier protein] → 3-oxo-cis-vacc-11-enoyl-[acyl-carrier protein] + Acyl carrier protein + CO2  (cytosol)
   Genes: WP_011543839.1 or WP_011543840.1

37. 3-oxoacyl-[acyl-carrier-protein] reductase (n-C18:1), EC 1.1.1.100
   3-oxo-cis-vacc-11-enoyl-[acyl-carrier protein] + H+ + NADPH → (R)-3-hydroxy-cis-vacc-11-enoyl-[acyl-carrier protein] + NADP+  (cytosol)
   Genes: WP_003618894.1 or WP_003619927.1

38. 3-hydroxyacyl-[acyl-carrier-protein] dehydratase (n-C18:1), EC 4.2.1.61
   (R)-3-hydroxy-cis-vacc-11-enoyl-[acyl-carrier protein] → H2O + Trans-3-cis-11-vacceoyl-[acyl-carrier protein]  (cytosol)
   Genes: WP_002877460.1

39. Enoyl-[acyl-carrier-protein] reductase (NADH) (n-C18:1), EC 1.3.1.9
   H+ + NADH + Trans-3-cis-11-vacceoyl-[acyl-carrier protein] → NAD+ + Cis-octadec-11-enoyl-[acyl-carrier protein] (n-C18:1)  (cytosol)
   Genes: WP_011543845.1

40. Enoyl-[acyl-carrier-protein] reductase (NADPH) (n-C18:1), EC 1.3.1.10
   H+ + NADPH + Trans-3-cis-11-vacceoyl-[acyl-carrier protein] → NADP+ + Cis-octadec-11-enoyl-[acyl-carrier protein] (n-C18:1)  (cytosol)
   Genes: WP_011543845.1

41. Acyl-[acyl-carrier-protein] synthetase  (n-C18:0), EC 6.2.1.20
   Acyl carrier protein + ATP + Octadecanoate (n-C18:0) → AMP + Octadecanoyl-ACP (n-C18:0ACP) + Diphosphate  (cytosol)

42. Acyl-[acyl-carrier-protein] synthetase  (n-C12:0), EC 6.2.1.
   Acyl carrier protein + ATP + Dodecanoate (n-C12:0) → AMP + Dodecanoyl-ACP (n-C12:0ACP) + Diphosphate  (cytosol)

43. Enoyl-[acyl-carrier-protein] reductase (NADPH) (n-C16:0), EC 1.3.1.10
   H+ + NADPH + Trans-Hexadec-2-enoyl-[acyl-carrier protein] → NADP+ + Palmitoyl-ACP (n-C16:0ACP)  (cytosol)
   Genes: WP_011543845.1

44. Enoyl-[acyl-carrier-protein] reductase (NADPH) (n-C14:0), EC 2.3.1.86
   H+ + NADPH + Trans-Tetradec-2-enoyl-[acyl-carrier protein] → Myristoyl-ACP (n-C14:0ACP) + NADP+  (cytosol)
   Genes: WP_011543845.1

45. Enoyl-[acyl-carrier-protein] reductase (NADPH) (n-C12:0), EC 2.3.1.86
   H+ + NADPH + Trans-Dodec-2-enoyl-[acyl-carrier protein] → Dodecanoyl-ACP (n-C12:0ACP) + NADP+  (cytosol)
   Genes: WP_011543845.1

46. Enoyl-[acyl-carrier-protein] reductase (NADPH) (n-C10:0), EC 2.3.1.86
   H+ + NADPH + Trans-Dec-2-enoyl-[acyl-carrier protein] → Decanoyl-ACP (n-C10:0ACP) + NADP+  (cytosol)
   Genes: WP_011543845.1

47. Trans-2-decenoyl-ACP isomerase
   Trans-Dec-2-enoyl-[acyl-carrier protein] ⇌ Cis-dec-3-enoyl-[acyl-carrier protein] (n-C10:1)  (cytosol)

48. 3-oxoacyl-[acyl-carrier-protein] synthase (n-C12:1), EC 2.3.1.41
   Cis-dec-3-enoyl-[acyl-carrier protein] (n-C10:1) + H+ + Malonyl-[acyl-carrier protein] → 3-oxo-cis-dodec-5-enoyl-[acyl-carrier protein] + Acyl carrier protein + CO2  (cytosol)
   Genes: WP_011543839.1 or WP_011543840.1

49. 3-oxoacyl-[acyl-carrier-protein] reductase (n-C12:1), EC 1.1.1.100
   3-oxo-cis-dodec-5-enoyl-[acyl-carrier protein] + H+ + NADPH → (R)-3-hydroxy-cis-dodec-5-enoyl-[acyl-carrier protein] + NADP+  (cytosol)
   Genes: WP_003618894.1 or WP_003619927.1

50. 3-hydroxyacyl-[acyl-carrier-protein] dehydratase (n-C12:1), EC 4.2.1.61
   (R)-3-hydroxy-cis-dodec-5-enoyl-[acyl-carrier protein] → H2O + Trans-3-cis-5-dodecenoyl-[acyl-carrier protein]  (cytosol)
   Genes: WP_002877460.1

51. Enoyl-[acyl-carrier-protein] reductase (NADH) (n-C12:1), EC 1.3.1.9
   H+ + NADH + Trans-3-cis-5-dodecenoyl-[acyl-carrier protein] → Cis-dodec-5-enoyl-[acyl-carrier protein] (n-C12:1) + NAD+  (cytosol)
   Genes: WP_011543845.1

52. 3-oxoacyl-[acyl-carrier-protein] synthase (n-C14:1), EC 2.3.1.41
   Cis-dodec-5-enoyl-[acyl-carrier protein] (n-C12:1) + H+ + Malonyl-[acyl-carrier protein] → 3-oxo-cis-myristol-7-eoyl-[acyl-carrier protein] + Acyl carrier protein + CO2  (cytosol)
   Genes: WP_011543839.1 or WP_011543840.1

53. 3-oxoacyl-[acyl-carrier-protein] reductase (n-C14:1), EC 1.1.1.100
   3-oxo-cis-myristol-7-eoyl-[acyl-carrier protein] + H+ + NADPH → (R)-3-hydroxy-cis-myristol-7-eoyl-[acyl-carrier protein] + NADP+  (cytosol)
   Genes: WP_003618894.1 or WP_003619927.1

54. 3-hydroxyacyl-[acyl-carrier-protein] dehydratase (n-C14:1), EC 4.2.1.61
   (R)-3-hydroxy-cis-myristol-7-eoyl-[acyl-carrier protein] → H2O + Trans-3-cis-7-myristoleoyl-[acyl-carrier protein]  (cytosol)
   Genes: WP_002877460.1

55. Enoyl-[acyl-carrier-protein] reductase (NADH) (n-C14:1), EC 1.3.1.9
   H+ + NADH + Trans-3-cis-7-myristoleoyl-[acyl-carrier protein] → NAD+ + Cis-tetradec-7-enoyl-[acyl-carrier protein] (n-C14:1)  (cytosol)
   Genes: WP_011543845.1

56. 3-oxoacyl-[acyl-carrier-protein] synthase (n-C16:1), EC 2.3.1.41
   H+ + Malonyl-[acyl-carrier protein] + Cis-tetradec-7-enoyl-[acyl-carrier protein] (n-C14:1) → 3-oxo-cis-palm-9-eoyl-[acyl-carrier protein] + Acyl carrier protein + CO2  (cytosol)
   Genes: WP_011543839.1 or WP_011543840.1

57. 3-oxoacyl-[acyl-carrier-protein] reductase (n-C16:1), EC 1.1.1.100
   3-oxo-cis-palm-9-eoyl-[acyl-carrier protein] + H+ + NADPH → (R)-3-hydroxy-cis-palm-9-eoyl-[acyl-carrier protein] + NADP+  (cytosol)
   Genes: WP_003618894.1 or WP_003619927.1

58. 3-hydroxyacyl-[acyl-carrier-protein] dehydratase (n-C16:1), EC 4.2.1.61
   (R)-3-hydroxy-cis-palm-9-eoyl-[acyl-carrier protein] → H2O + Trans-3-cis-9-palmitoleoyl-[acyl-carrier protein]  (cytosol)
   Genes: WP_002877460.1

59. Enoyl-[acyl-carrier-protein] reductase (NADH) (n-C16:1), EC 1.3.1.9
   H+ + NADH + Trans-3-cis-9-palmitoleoyl-[acyl-carrier protein] → Cis-hexadec-9-enoyl-[acyl-carrier protein] (n-C16:1) + NAD+  (cytosol)
   Genes: WP_011543845.1

60. Enoyl-[acyl-carrier-protein] reductase (NADPH) (n-C16:1), EC 1.3.1.10
   H+ + NADPH + Trans-3-cis-9-palmitoleoyl-[acyl-carrier protein] → Cis-hexadec-9-enoyl-[acyl-carrier protein] (n-C16:1) + NADP+  (cytosol)
   Genes: WP_011543845.1

61. Enoyl-[acyl-carrier-protein] reductase (NADPH) (n-C14:1), EC 1.3.1.10
   H+ + NADPH + Trans-3-cis-7-myristoleoyl-[acyl-carrier protein] → NADP+ + Cis-tetradec-7-enoyl-[acyl-carrier protein] (n-C14:1)  (cytosol)
   Genes: WP_011543845.1

62. Enoyl-[acyl-carrier-protein] reductase (NADPH) (n-C12:1), EC 1.3.1.10
   H+ + NADPH + Trans-3-cis-5-dodecenoyl-[acyl-carrier protein] → Cis-dodec-5-enoyl-[acyl-carrier protein] (n-C12:1) + NADP+  (cytosol)
   Genes: WP_011543845.1

63. Enoyl-[acyl-carrier-protein] reductase (NADPH) (n-C8:0), EC 2.3.1.86
   H+ + NADPH + Trans-Oct-2-enoyl-[acyl-carrier protein] → NADP+ + Octanoyl-ACP (n-C8:0ACP)  (cytosol)
   Genes: WP_011543845.1

64. Enoyl-[acyl-carrier-protein] reductase (NADPH) (n-C6:0), EC 2.3.1.86
   H+ + NADPH + Trans-Hex-2-enoyl-[acyl-carrier protein] → Hexanoyl-ACP (n-C6:0ACP) + NADP+  (cytosol)
   Genes: WP_011543845.1

65. Enoyl-[acyl-carrier-protein] reductase (NADPH) (n-C4:0), EC 2.3.1.86
   But-2-enoyl-[acyl-carrier protein] + H+ + NADPH → Butyryl-ACP (n-C4:0ACP) + NADP+  (cytosol)
   Genes: WP_011543845.1

66. D-alanine-D-alanine ligase (reversible), EC 6.3.2.4
   2 D-Alanine + ATP ⇌ ADP + D-Alanyl-D-alanine + H+ + Phosphate  (cytosol)
   Genes: WP_003624143.1

67. UDP-N-acetylmuramoyl-L-alanyl-D-glutamyl-meso-2,6-diaminopimeloyl-D-alanyl-D-alanine synthetase, EC 6.3.2.10
   D-Alanyl-D-alanine + ATP + UDP-N-acetylmuramoyl-L-alanyl-D-gamma-glutamyl-meso-2,6-diaminopimelate → ADP + H+ + Phosphate + UDP-N-acetylmuramoyl-L-alanyl-D-glutamyl-meso-2,6-diaminopimeloyl-D-alanyl-D-alanine  (cytosol)
   Genes: WP_003620768.1

68. Phospho-N-acetylmuramoyl-pentapeptide-transferase (meso-2,6-diaminopimelate), EC 2.7.8.13
   Undecaprenyl phosphate + UDP-N-acetylmuramoyl-L-alanyl-D-glutamyl-meso-2,6-diaminopimeloyl-D-alanyl-D-alanine → Undecaprenyl-diphospho-N-acetylmuramoyl-L-alanyl-D-glutamyl-meso-2,6-diaminopimeloyl-D-alanyl-D-alanine + UMP  (cytosol)
   Genes: WP_003619167.1

69. UDP-N-acetylglucosamine-N-acetylmuramyl-(pentapeptide)pyrophosphoryl-undecaprenol N-acetylglucosamine transferase, EC 2.4.1.227
   UDP-N-acetyl-D-glucosamine + Undecaprenyl-diphospho-N-acetylmuramoyl-L-alanyl-D-glutamyl-meso-2,6-diaminopimeloyl-D-alanyl-D-alanine → H+ + Undecaprenyl-diphospho-N-acetylmuramoyl-(N-acetylglucosamine)-L-ala-D-glu-meso-2,6-diaminopimeloyl-D-ala-D-ala + UDP  (cytosol)
   Genes: WP_003619171.1

70. Fatty-acid-CoA thioesterase (octanoate)
   H2O + Octanoyl-CoA (n-C8:0CoA) → CoA + H+ + Octanoate (n-C8:0)  (cytosol)

71. Fatty-acid-CoA ligase (tetradecenoate transport via vectoral Co-A coupling)
   ATP [cytosol] + CoA [cytosol] + H+ [periplasm] + Tetradecenoate (n-C14:1) [periplasm] → AMP [cytosol] + H+ [cytosol] + Diphosphate [cytosol] + Tetradecenoyl-CoA (n-C14:1CoA) [cytosol]

72. Fatty-acid-CoA thioesterase (tetradecenoate)
   H2O + Tetradecenoyl-CoA (n-C14:1CoA) → CoA + H+ + Tetradecenoate (n-C14:1)  (cytosol)

73. Fatty-acid-CoA ligase (hexadecenoate transport via vectoral Co-A coupling)
   ATP [cytosol] + CoA [cytosol] + H+ [periplasm] + Hexadecenoate (n-C16:1) [periplasm] → AMP [cytosol] + H+ [cytosol] + Hexadecenoyl-CoA (n-C16:1CoA) [cytosol] + Diphosphate [cytosol]

74. Fatty-acid-CoA thioesterase (hexadecenoate)
   H2O + Hexadecenoyl-CoA (n-C16:1CoA) → CoA + H+ + Hexadecenoate (n-C16:1)  (cytosol)

75. Glucosamine-1-phosphate N-acetyltransferase, EC 2.3.1.157
   Acetyl-CoA + D-Glucosamine 1-phosphate → N-Acetyl-D-glucosamine 1-phosphate + CoA + H+  (cytosol)
   Genes: WP_011543623.1

76. UDP-N-acetylglucosamine diphosphorylase, EC 2.7.7.23
   N-Acetyl-D-glucosamine 1-phosphate + H+ + UTP → Diphosphate + UDP-N-acetyl-D-glucosamine  (cytosol)
   Genes: WP_011543623.1

77. UDP-N-acetylglucosamine 1-carboxyvinyltransferase, EC 2.5.1.7
   Phosphoenolpyruvate + UDP-N-acetyl-D-glucosamine → Phosphate + UDP-N-acetyl-3-O-(1-carboxyvinyl)-D-glucosamine  (cytosol)
   Genes: WP_003620764.1

78. UDP-N-acetylenolpyruvoylglucosamine reductase, EC 1.3.1.98
   H+ + NADPH + UDP-N-acetyl-3-O-(1-carboxyvinyl)-D-glucosamine → NADP+ + UDP-N-acetylmuramate  (cytosol)
   Genes: WP_003618978.1

79. UDP-N-acetylmuramoyl-L-alanine synthetase, EC 6.3.2.8
   L-Alanine + ATP + UDP-N-acetylmuramate → ADP + H+ + Phosphate + UDP-N-acetylmuramoyl-L-alanine  (cytosol)
   Genes: WP_003618364.1

80. UDP-N-acetylmuramoyl-L-alanyl-D-glutamate synthetase, EC 6.3.2.9
   ATP + D-Glutamate + UDP-N-acetylmuramoyl-L-alanine → ADP + H+ + Phosphate + UDP-N-acetylmuramoyl-L-alanyl-D-glutamate  (cytosol)
   Genes: WP_011543774.1

81. UDP-N-acetylmuramoyl-L-alanyl-D-glutamyl-meso-2,6-diaminopimelate synthetase, EC 6.3.2.13
   Meso-2,6-Diaminoheptanedioate + ATP + UDP-N-acetylmuramoyl-L-alanyl-D-glutamate → ADP + H+ + Phosphate + UDP-N-acetylmuramoyl-L-alanyl-D-gamma-glutamyl-meso-2,6-diaminopimelate  (cytosol)
   Genes: WP_003619088.1 or WP_003621127.1

82. UTP-glucose-1-phosphate uridylyltransferase (irreversible), EC 2.7.7.9
   D-Glucose 1-phosphate + H+ + UTP → Diphosphate + UDPglucose  (cytosol)
   Genes: WP_011543705.1

83. Glutamine-fructose-6-phosphate transaminase, EC 2.6.1.16
   D-Fructose 6-phosphate + L-Glutamine → D-Glucosamine 6-phosphate + L-Glutamate  (cytosol)
   Genes: WP_011543680.1

84. Phosphoglucosamine mutase, EC 5.4.2.10
   D-Glucosamine 1-phosphate ⇌ D-Glucosamine 6-phosphate  (cytosol)
   Genes: WP_011543739.1

85. Glutamate racemase, EC 5.1.1.3
   D-Glutamate ⇌ L-Glutamate  (cytosol)
   Genes: WP_003622583.1

86. Murein D,D-carboxypeptidase (murein5px4p) (periplasm), EC 3.4.16.4
   H2O + Two disacharide linked murein units, pentapeptide crosslinked tetrapeptide (A2pm->D-ala) (middle of chain) → D-Alanine + Two disacharide linked murein units, tetrapeptide corsslinked tetrapeptide (A2pm->D-ala) (middle of chain)  (extracellular space)
   Genes: WP_011544099.1

87. Murein D,D-carboxypeptidase (murein5px4px4p) (periplasm), EC 3.4.16.4
   H2O + Three disacharide linked murein units (pentapeptide crosslinked tetrapeptide (A2pm->D-ala) tetrapeptide corsslinked tetrapeptide (A2pm->D-ala)) (middle of chain) → D-Alanine + Three disacharide linked murein units (tetrapeptide crosslinked tetrapeptide (A2pm->D-ala) & tetrapeptide corsslinked tetrapeptide (A2pm->D-ala)) (middle of chain)  (extracellular space)
   Genes: WP_011544099.1

88. Murein D,D-carboxypeptidase (murein5p5p) (periplasm), EC 3.4.16.4
   H2O + Two linked disacharide pentapeptide murein units (uncrosslinked, middle of chain) → D-Alanine + Two linked disacharide pentapeptide and tetrapeptide murein units (uncrosslinked, middle of chain)  (extracellular space)
   Genes: WP_011544099.1

89. Murein D,D-carboxypeptidase (murein5p4p) (periplasm), EC 3.4.16.4
   H2O + Two linked disacharide pentapeptide and tetrapeptide murein units (uncrosslinked, middle of chain) → D-Alanine + Two linked disacharide tetrapeptide murein units (uncrosslinked, middle of chain)  (extracellular space)
   Genes: WP_011544099.1

90. Murein D,D-carboxypeptidase (murein5p3p) (periplasm), EC 3.4.16.4
   H2O + Two linked disacharide pentapeptide and tripeptide murein units (uncrosslinked, middle of chain) → D-Alanine + Two linked disacharide tetrapeptide and tripeptide murein units (uncrosslinked, middle of chain)  (extracellular space)
   Genes: WP_011544099.1

91. DTDP-4-dehydrorhamnose reductase, EC 1.1.1.133
   DTDP-4-dehydro-6-deoxy-L-mannose + H+ + NADPH → DTDP-L-rhamnose + NADP+  (cytosol)
   Genes: WP_002880229.1

92. Undecaprenyl-diphosphatase
   H2O + Undecaprenyl diphosphate → H+ + Phosphate + Undecaprenyl phosphate  (cytosol)
   Genes: WP_003622651.1

93. Undecaprenyl-diphosphatase (periplasm)
   H2O + Undecaprenyl diphosphate → H+ + Phosphate + Undecaprenyl phosphate  (extracellular space)
   Genes: WP_003622651.1

Genes: WP_002877460.1, WP_003618894.1, WP_003619927.1, WP_011543839.1, WP_011543840.1, WP_003624143.1, WP_011543845.1, WP_011543623.1, WP_011543705.1, WP_011543680.1, WP_003622583.1, WP_011544099.1, WP_003619167.1, WP_011543739.1, WP_002880229.1, WP_003619088.1, WP_003621127.1, WP_003620764.1, WP_003619171.1, WP_011543774.1, WP_003618364.1, WP_003618978.1, WP_003622651.1, WP_003620768.1